Propanoate metabolism in Escherichia coli DEC7C
Subsystem of AGORA2 Escherichia coli DEC7C, a genome-scale metabolic model of Escherichia coli DEC7C, version 2.01. It holds 18 reactions and 35 genes.

1. 2-Hydroxybutyrate:NAD+ Oxidoreductase, EC 1.1.1.27
   2-Hydroxybutyrate + NAD+ <-> 2-Oxobutanoate + H+ + NADH  (cytosol)
   Genes: ECDEC7C_RS05115
   Rhea 36374; KEGG R01000; MetaNetX MNXR94796

2. 2-Oxobutanoate formate lyase, EC 2.3.1.54
   2-Oxobutanoate + CoA -> Formate + Propanoyl-CoA  (cytosol)
   Genes: (ECDEC7C_RS19385 or ECDEC7C_RS19795 or ECDEC7C_RS07530 or ECDEC7C_RS03040 or ECDEC7C_RS27645) or ECDEC7C_RS07530
   MetaNetX MNXR3938

3. 2-Methylcitrate Synthase, EC 2.3.3.5
   H2O + Oxaloacetate + Propanoyl-CoA -> 2-methylcitrate(3-) + CoA + H+  (cytosol)
   Genes: (WP_001285909.1 or ECDEC7C_RS22030) or ECDEC7C_RS02665
   Rhea 23783; KEGG R00931; MetaNetX MNXR101417

4. 2-methylcitrate dehydratase, EC 4.2.1.79
   2-methylcitrate(3-) -> (Z)-but-2-ene-1,2,3-tricarboxylate + H2O  (cytosol)
   Genes: ECDEC7C_RS22025 or WP_001275861.1
   MetaNetX MNXR33677

5. 2-methylisocitrate dehydratase, EC 4.2.1.99
   (Z)-but-2-ene-1,2,3-tricarboxylate + H2O -> (2S,3R)-3-hydroxybutane-1,2,3-tricarboxylate  (cytosol)

6. methylisocitrate lyase, EC 4.1.3.30
   (2S,3R)-3-hydroxybutane-1,2,3-tricarboxylate <-> Pyruvate + Succinate  (cytosol)
   Genes: WP_000052202.1 or ECDEC7C_RS22035
   MetaNetX MNXR3442

7. Malonyl CoA pyruvate carboxytransferase
   Malonyl-CoA + Pyruvate <-> Acetyl-CoA + Oxaloacetate  (cytosol)
   Genes: ECDEC7C_RS01470
   MetaNetX MNXR14578

8. S 2 Methyl 3 oxopropanoyl CoA pyruvate carboxyltransferase
   (S)-methylmalonyl-CoA(5-) + Pyruvate <-> Oxaloacetate + Propanoyl-CoA  (cytosol)
   Genes: ECDEC7C_RS01470
   MetaNetX MNXR84576

9. Propanoyl-CoA:acetyl-CoA C-acyltransferase
   choloyl-CoA(4-) + Propanoyl-CoA <-> 3alpha,7alpha,12alpha-trihydroxy-24-oxo-5beta-cholestan-26-oyl-CoA(4-) + CoA  (cytosol)
   Genes: ECDEC7C_RS21985 or WP_001361018.1

10. Phosphate acetyltransferase, EC 2.3.1.8
   phosphate + Propanoyl-CoA -> CoA + Propanoyl phosphate  (cytosol)
   Genes: WP_000086722.1 or ECDEC7C_RS11675 or WP_000582978.1
   MetaNetX MNXR4501

11. Propionate kinase, EC 2.7.2.1
   ADP + Propanoyl phosphate <-> ATP + Propionate  (cytosol)
   Genes: (ECDEC7C_RS11680 or WP_000095707.1 or ECDEC7C_RS07525) or ECDEC7C_RS07525 or ECDEC7C_RS07525
   MetaNetX MNXR4375

12. Acetate Coenzyme A Ligase (ADP-Forming), EC 6.2.1.13
   ATP + CoA + Propionate -> ADP + phosphate + Propanoyl-CoA  (cytosol)
   Genes: (WP_000078239.1 or ECDEC7C_RS02340) and ECDEC7C_RS22020
   MetaNetX MNXR95221

13. Acetyl Coenzyme A Synthase (Propionate), EC 6.2.1.17
   ATP + CoA + Propionate -> AMP + Propanoyl-CoA + Diphosphate  (cytosol)
   Genes: ECDEC7C_RS22020
   MetaNetX MNXR95222

14. 3-Hydroxypropionate Dehydrogenase, EC 1.1.1.59
   3-hydroxypropionate + NAD+ <-> H+ + 3-oxopropanoate + NADH  (cytosol)
   Genes: ECDEC7C_RS16155
   MetaNetX MNXR161

15. 3-Oxopropanoate:NADP+ oxidoreductase (decarboxylating, CoA-acetylating)
   CoA + 3-oxopropanoate + NADP+ <-> H+ + Malonyl-CoA + NADPH  (cytosol)
   Genes: WP_001289162.1 or WP_000799956.1 or ECDEC7C_RS05970
   MetaNetX MNXR8994

16. Acetoacetyl Coenzyme A:Acetate Coa-Transferase, EC 6.2.1.16
   Acetoacetate + ATP + CoA -> Acetoacetyl-CoA + AMP + Diphosphate  (cytosol)
   Genes: (ECDEC7C_RS08250 or ECDEC7C_RS14375 or WP_001295492.1) and unknown gene
   Rhea 16120; KEGG R01357; MetaNetX MNXR95136

17. Methylmalonyl-CoA mutase, EC 5.4.99.2
   Succinyl-CoA <-> (R)-methylmalonyl-CoA(5-)  (cytosol)
   Genes: WP_000064242.1 or ECDEC7C_RS08655
   MetaNetX MNXR3604

18. methylmalonyl-CoA epimerase, EC 5.1.99.1
   (R)-methylmalonyl-CoA(5-) <-> (S)-methylmalonyl-CoA(5-)  (cytosol)
   Genes: WP_000974216.1
   MetaNetX MNXR83385

Genes: ECDEC7C_RS05115, ECDEC7C_RS16155, ECDEC7C_RS08250, ECDEC7C_RS14375, WP_001295492.1, WP_000078239.1, ECDEC7C_RS02340, ECDEC7C_RS22020, ECDEC7C_RS01470, ECDEC7C_RS22025, WP_001275861.1, WP_000052202.1, ECDEC7C_RS22035, WP_001285909.1, ECDEC7C_RS22030, ECDEC7C_RS02665, WP_000974216.1, WP_000064242.1, ECDEC7C_RS08655, WP_001289162.1, WP_000799956.1, ECDEC7C_RS05970, ECDEC7C_RS19385, ECDEC7C_RS19795, ECDEC7C_RS07530, ECDEC7C_RS03040, ECDEC7C_RS27645, ECDEC7C_RS11680, WP_000095707.1, ECDEC7C_RS07525, ECDEC7C_RS21985, WP_001361018.1, WP_000086722.1, ECDEC7C_RS11675, WP_000582978.1